One subsystem of L_salivarius (behzadk/ParaGEM), a genome-scale metabolic model of an organism or community that the file does not name: 4 reactions.
The model file names no subsystems; reactions are grouped by the subsystem or pathway that their identifiers have in BiGG, VMH, KEGG or MetaCyc, so a group may be only a fragment of its pathway.

1. Stearoyl CoA desaturase  n C180CoA   n C181CoA, EC 1.14.19.1
   H+ + NADPH + O2 + Stearoyl-CoA (n-C18:0CoA) => 2 H2O + NADP+ + Octadecenoyl-CoA (n-C18:1CoA)  (cytosol)

2. FAO10
   ATP + 9 CoA + 7 FAD + 8 H2O + 8 NAD+ + Octadecenoate (n-C18:1) => 9 Acetyl-CoA + AMP + 7 FADH2 + 8 H+ + 8 NADH + Diphosphate  (cytosol)

3. Fatty acid synthase  n C160, EC 2.3.1.85
   3 H+ + Malonyl-CoA + 2 NADPH + Tetradecanoate (n-C14:0) => CO2 + CoA + H2O + Hexadecanoate (n-C16:0) + 2 NADP+  (cytosol)

4. Fatty acid synthase  n C180, EC 2.3.1.85
   3 H+ + Hexadecanoate (n-C16:0) + Malonyl-CoA + 2 NADPH => CO2 + CoA + H2O + 2 NADP+ + Octadecanoate (n-C18:0)  (cytosol)

Subsystem: Fatty Acid Metabolism